Styrene degradation in [Clostridium] sp. 2789STDY5608884 (metagenomic species pangenome msp_0373)
Subsystem of Gut microbiome atlas model msp_0373, a genome-scale metabolic model of [Clostridium] sp. 2789STDY5608884 (metagenomic species pangenome msp_0373). It holds 3 reactions.
The model file names no subsystems; reactions are grouped by the subsystem or pathway that their identifiers have in BiGG, VMH, KEGG or MetaCyc, so a group may be only a fragment of its pathway.

- H2O + 2-Hydroxy-6-oxoocta-2,4,7-trienoate => H+ + Acrylate + Oxopent-4-enoate in the cytosol. 2-Hydroxy-6-oxoocta-2,4,7-trienoate formylhydrolase (EC 3.7.1.9), no gene assigned.
- H2O + Acrylamide => NH3 + Acrylate in the cytosol. AMID5 (EC 3.5.1.4), no gene assigned.
- NH3 + PACT => 2 H2O + H+ + Benzyl cyanide in the cytosol. phenylacetonitrile aminohydrolase (EC 3.5.5.1), no gene assigned.